Organism: Homo sapiens
Category: Metabolite Pathway / Metabolic

## Summary
A triglyceride (TG, triacylglycerol, TAG, or triacylglyceride) is an ester derived from glycerol and three fatty acids. Triglycerides are the main constituents of body fat in humans and other animals, as well as vegetable fat. They are also present in the blood to enable the bidirectional transference of adipose fat and blood glucose from the liver, and are a major component of human skin oils. (Wikipedia) De novo biosynthesis of triglycerides is also known as the phosphatidic acid pathway, and it is mainly associated with the liver and adipose tissue. All membrane-localized enzymes are coloured dark green in the image. First, dihydroxyacetone phosphate (or glycerone phosphate) from glycolysis is used by the cytosolic enzyme glycerol-3-phosphate dehydrogenase [NAD(+)] to synthesize sn-glycerol 3-phosphate. Second, the mitochondrial outer membrane enzyme glycerol-3-phosphate acyltransferase esterifies an acyl-group to the sn-1 position of sn-glycerol 3-phosphate to form 1-acyl-sn-glycerol 3-phosphate (lysophosphatidic acid or LPA). The next three steps are localized to the endoplasmic reticulum membrane. The enzyme 1-acyl-sn-glycerol-3-phosphate acyltransferase converts LPA into phosphatidic acid (1,2-diacyl-sn-glycerol 3-phosphate) by esterifying an acyl-group to the sn-2 position of the glycerol backbone. Next, magnesium-dependent phosphatidate phosphatase catalyzes the conversion of phosphatidic acid into diacylglycerol. Last, the enzyme diacylglycerol O-acyltransferase synthesizes triacylglycerol from diacylglycerol and a fatty acyl-CoA.

## Reactions
1. NADH + Dihydroxyacetone phosphate + Hydrogen Ion => NAD + Glycerol 3-phosphate; enzyme: Glycerol-3-phosphate dehydrogenase [NAD(+)], cytoplasmic (GPD1)
2. Isoheneicosanoyl-CoA + Glycerol 3-phosphate => Coenzyme A + LPA(i-21:0/0:0); enzyme: Glycerol-3-phosphate acyltransferase 1, mitochondrial (GPAM)
3. LPA(i-21:0/0:0) + Docosanoyl-CoA => Coenzyme A + PA(i-21:0/22:0); enzyme: 1-acyl-sn-glycerol-3-phosphate acyltransferase alpha (AGPAT1)
4. PA(i-21:0/22:0) + Water => DG(i-21:0/22:0/0:0) + Phosphate; enzyme: Phosphatidate phosphatase LPIN1 (LPIN1)
5. DG(i-21:0/22:0/0:0) + Stearoyl-CoA => Coenzyme A + TG(i-21:0/22:0/18:0); enzyme: Diacylglycerol O-acyltransferase 1 (DGAT1)

## Linked pathways
Glycolysis via Dihydroxyacetone phosphate

## Proteins
Glycerol-3-phosphate acyltransferase 1, mitochondrial (GPAM, Q9HCL2); Glycerol-3-phosphate dehydrogenase [NAD(+)], cytoplasmic (GPD1, P21695); 1-acyl-sn-glycerol-3-phosphate acyltransferase alpha (AGPAT1, Q99943); Diacylglycerol O-acyltransferase 1 (DGAT1, O75907); Phosphatidate phosphatase LPIN1 (LPIN1, Q14693)

## Metabolites
Coenzyme A; DG(i-21:0/22:0/0:0); Dihydroxyacetone phosphate; Docosanoyl-CoA; Glycerol 3-phosphate; Hydrogen Ion; Isoheneicosanoyl-CoA; LPA(i-21:0/0:0); NAD; NADH; PA(i-21:0/22:0); Phosphate; Stearoyl-CoA; TG(i-21:0/22:0/18:0); Water

## References
PMID 18238778, PMID 21873652, PMID 16214399, PMID 8944226, PMID 24549054, PMID 7772607, PMID 14702039, PMID 17974005

Pathway: De Novo Triacylglycerol Biosynthesis TG(i-21:0/22:0/18:0) (SMP0041034, PW041938)